Ascorbate and aldarate metabolism in Homo sapiens
Subsystem of Generic genome-scale metabolic model of Homo sapiens (WalhoutLab/eFPA), a genome-scale metabolic model of Homo sapiens. It holds 15 reactions and 10 genes.

1. HMR_6393
   hydroxide + monodehydroascorbate → dehydroascorbic acid + H2O  (cytosol)
   Evidence: PMID 11160563

2. HMR_6394, EC 1.8.5.-
   ascorbate + lipoic acid ⇌ dehydroascorbic acid + dihydrolipoate  (cytosol)
   Evidence: PMID 11160563

3. HMR_6396
   dehydroascorbic acid + H+ + NADPH → ascorbate + NADP+  (cytosol)
   Genes: GLRX2 or GLRX

4. HMR_8619
   ascorbate + 2 H+ + 2 O2- → dehydroascorbic acid + 2 H2O2  (cytosol)

5. HMR_8620
   dehydroascorbic acid + 2 GSH → ascorbate + GSSG  (cytosol)

6. HMR_8621
   dehydroascorbic acid + H2O → 2,3-diketo-L-gulonate  (cytosol)

7. HMR_8622
   2,3-diketo-L-gulonate + H2O → CO2 + L-lyxonate  (cytosol)

8. HMR_8623
   2,3-diketo-L-gulonate + H2O → CO2 + L-xylonate  (cytosol)

9. HMR_8624
   2,3-diketo-L-gulonate + H2O2 → 2 H+ + oxalate + threonate  (cytosol)

10. HMR_8625
   2,3-diketo-L-gulonate + H2O → H+ + L-erythrulose + oxalate  (cytosol)

11. HMR_6405, EC 3.1.1.13
   H2O + lipoyllysine ⇌ lipoic acid + lysine  (cytosol)
   Genes: LIPA or CEL
   Evidence: PMID 2502979

12. HMR_8345
   D-glucurono-6,3-lactone + H2O ⇌ glucuronate + H+  (endoplasmic reticulum)

13. HMR_8346
   H2O + L-gulono-1,4-lactone ⇌ H+ + L-gulonate  (endoplasmic reticulum)
   Genes: RGN

14. HMR_8348
   D-glucurono-6,3-lactone + H+ + NADPH ⇌ L-gulono-1,4-lactone + NADP+  (cytosol)

15. HMR_8349, EC 1.2.1.3
   D-glucurono-6,3-lactone + 2 H2O + NAD+ → D-glucarate + 3 H+ + NADH  (cytosol)
   Genes: ALDH3A2 or ALDH2 or ALDH1B1 or ALDH9A1 or ALDH7A1